# Peptidoglycan biosynthesis - Aliivibrio fischeri ES114
KEGG pathway vfi00550
Organism: Aliivibrio fischeri ES114 (Prokaryotes > Bacteria > other Gammaproteobacteria > Aliivibrio)
Derived from the reference map by orthology, which does not show that the pathway is active here.
Class: Metabolism > Glycan biosynthesis and metabolism

## Reactions
- UDP-N-acetyl-alpha-D-glucosamine => UDP-N-acetyl-3-(1-carboxyvinyl)-D-glucosamine. Phosphoenolpyruvate + UDP-N-acetyl-alpha-D-glucosamine <=> UDP-N-acetyl-3-(1-carboxyvinyl)-D-glucosamine + Orthophosphate (R00660, EC 2.5.1.7). Catalysed by UDP-N-acetylglucosamine 1-carboxyvinyltransferase: murA (VF_0401).
- UDP-N-acetyl-3-(1-carboxyvinyl)-D-glucosamine => UDP-N-acetylmuramate. UDP-N-acetylmuramate + NAD+ <=> UDP-N-acetyl-3-(1-carboxyvinyl)-D-glucosamine + NADH + H+ (R03191, EC 1.3.1.98). Catalysed by UDP-N-acetylmuramate dehydrogenase: murB (VF_2426).
- UDP-N-acetylmuramate => UDP-N-acetylmuramoyl-L-alanine. ATP + UDP-N-acetylmuramate + L-Alanine <=> ADP + Orthophosphate + UDP-N-acetylmuramoyl-L-alanine (R03193, EC 6.3.2.8). Catalysed by UDP-N-acetylmuramate--alanine ligase: murC (VF_2200).
- UDP-N-acetylmuramoyl-L-alanine => UDP-N-acetylmuramoyl-L-alanyl-D-glutamate. ATP + UDP-N-acetylmuramoyl-L-alanine + D-Glutamate <=> ADP + Orthophosphate + UDP-N-acetylmuramoyl-L-alanyl-D-glutamate (R02783, EC 6.3.2.9). Catalysed by UDP-N-acetylmuramoylalanine--D-glutamate ligase: murD (VF_2203).
- UDP-N-acetylmuramoyl-L-alanyl-gamma-D-glutamyl-L-lysine + D-Alanyl-D-alanine => UDPMurNAc(oyl-L-Ala-D-gamma-Glu-L-Lys-D-Ala-D-Ala). ATP + UDP-N-acetylmuramoyl-L-alanyl-gamma-D-glutamyl-L-lysine + D-Alanyl-D-alanine <=> ADP + Orthophosphate + UDPMurNAc(oyl-L-Ala-D-gamma-Glu-L-Lys-D-Ala-D-Ala) (R04573, EC 6.3.2.10). Catalysed by UDP-N-acetylmuramoyl-tripeptide--D-alanyl-D-alanine ligase: murF (VF_2205).
- UDPMurNAc(oyl-L-Ala-D-gamma-Glu-L-Lys-D-Ala-D-Ala) + di-trans,poly-cis-Undecaprenyl phosphate => MurAc(oyl-L-Ala-D-gamma-Glu-L-Lys-D-Ala-D-Ala)-diphospho-undecaprenol. UDPMurNAc(oyl-L-Ala-D-gamma-Glu-L-Lys-D-Ala-D-Ala) + di-trans,poly-cis-Undecaprenyl phosphate <=> UMP + MurAc(oyl-L-Ala-D-gamma-Glu-L-Lys-D-Ala-D-Ala)-diphospho-undecaprenol (R05629, EC 2.7.8.13). Catalysed by phospho-N-acetylmuramoyl-pentapeptide-transferase: mraY (VF_2204).
- MurAc(oyl-L-Ala-D-gamma-Glu-L-Lys-D-Ala-D-Ala)-diphospho-undecaprenol => Undecaprenyl-diphospho-N-acetylmuramoyl-(N-acetylglucosamine)-L-alanyl-gamma-D-glutamyl-L-lysyl-D-alanyl-D-alanine. MurAc(oyl-L-Ala-D-gamma-Glu-L-Lys-D-Ala-D-Ala)-diphospho-undecaprenol + UDP-N-acetyl-alpha-D-glucosamine <=> Undecaprenyl-diphospho-N-acetylmuramoyl-(N-acetylglucosamine)-L-alanyl-gamma-D-glutamyl-L-lysyl-D-alanyl-D-alanine + UDP (R05662, EC 2.4.1.227). Catalysed by UDP-N-acetylglucosamine--N-acetylmuramyl-(pentapeptide) pyrophosphoryl-undecaprenol N-acetylglucosamine transferase: murG (VF_2201).
- UDP-N-acetylmuramoyl-L-alanyl-D-glutamate => UDP-N-acetylmuramoyl-L-alanyl-gamma-D-glutamyl-meso-2,6-diaminopimelate. ATP + UDP-N-acetylmuramoyl-L-alanyl-D-glutamate + meso-2,6-Diaminoheptanedioate <=> ADP + Orthophosphate + UDP-N-acetylmuramoyl-L-alanyl-gamma-D-glutamyl-meso-2,6-diaminopimelate (R02788, EC 6.3.2.13). Catalysed by UDP-N-acetylmuramoyl-L-alanyl-D-glutamate--2,6-diaminopimelate ligase: murE (VF_2206).
- UDP-N-acetylmuramoyl-L-alanyl-gamma-D-glutamyl-meso-2,6-diaminopimelate + D-Alanyl-D-alanine => UDP-N-acetylmuramoyl-L-alanyl-D-glutamyl-6-carboxy-L-lysyl-D-alanyl-D-alanine. ATP + UDP-N-acetylmuramoyl-L-alanyl-gamma-D-glutamyl-meso-2,6-diaminopimelate + D-Alanyl-D-alanine <=> ADP + Orthophosphate + UDP-N-acetylmuramoyl-L-alanyl-D-glutamyl-6-carboxy-L-lysyl-D-alanyl-D-alanine (R04617, EC 6.3.2.10). Catalysed by UDP-N-acetylmuramoyl-tripeptide--D-alanyl-D-alanine ligase: murF.
- UDP-N-acetylmuramoyl-L-alanyl-D-glutamyl-6-carboxy-L-lysyl-D-alanyl-D-alanine + di-trans,poly-cis-Undecaprenyl phosphate => Undecaprenyl-diphospho-N-acetylmuramoyl-L-alanyl-D-glutamyl-meso-2,6-diaminopimeloyl-D-alanyl-D-alanine. UDP-N-acetylmuramoyl-L-alanyl-D-glutamyl-6-carboxy-L-lysyl-D-alanyl-D-alanine + di-trans,poly-cis-Undecaprenyl phosphate <=> UMP + Undecaprenyl-diphospho-N-acetylmuramoyl-L-alanyl-D-glutamyl-meso-2,6-diaminopimeloyl-D-alanyl-D-alanine (R05630, EC 2.7.8.13). Catalysed by phospho-N-acetylmuramoyl-pentapeptide-transferase: mraY.
- Undecaprenyl-diphospho-N-acetylmuramoyl-L-alanyl-D-glutamyl-meso-2,6-diaminopimeloyl-D-alanyl-D-alanine => Undecaprenyl-diphospho-N-acetylmuramoyl-(N-acetylglucosamine)-L-alanyl-D-glutamyl-meso-2,6-diaminopimeloyl-D-alanyl-D-alanine. Undecaprenyl-diphospho-N-acetylmuramoyl-L-alanyl-D-glutamyl-meso-2,6-diaminopimeloyl-D-alanyl-D-alanine + UDP-N-acetyl-alpha-D-glucosamine <=> Undecaprenyl-diphospho-N-acetylmuramoyl-(N-acetylglucosamine)-L-alanyl-D-glutamyl-meso-2,6-diaminopimeloyl-D-alanyl-D-alanine + UDP (R05032, EC 2.4.1.227). Catalysed by UDP-N-acetylglucosamine--N-acetylmuramyl-(pentapeptide) pyrophosphoryl-undecaprenol N-acetylglucosamine transferase: murG.
- UDP-N-acetyl-3-(1-carboxyvinyl)-D-glucosamine => UDP-N-acetylmuramate. UDP-N-acetylmuramate + NADP+ <=> UDP-N-acetyl-3-(1-carboxyvinyl)-D-glucosamine + NADPH + H+ (R03192, EC 1.3.1.98). Catalysed by UDP-N-acetylmuramate dehydrogenase: murB.
- D-Alanine <=> D-Alanyl-D-alanine. ATP + 2 D-Alanine <=> ADP + Orthophosphate + D-Alanyl-D-alanine (R01150, EC 6.3.2.4). Catalysed by D-alanine-D-alanine ligase: ddlA (VF_A0570).
- trans,trans-Farnesyl diphosphate => di-trans,poly-cis-Undecaprenyl diphosphate. trans,trans-Farnesyl diphosphate + 8 Isopentenyl diphosphate <=> di-trans,poly-cis-Undecaprenyl diphosphate + 8 Diphosphate (R06447, EC 2.5.1.31). Catalysed by undecaprenyl diphosphate synthase: ispU (VF_1958).
- di-trans,poly-cis-Undecaprenyl diphosphate => di-trans,poly-cis-Undecaprenyl phosphate. di-trans,poly-cis-Undecaprenyl diphosphate + H2O <=> di-trans,poly-cis-Undecaprenyl phosphate + Orthophosphate (R05627, EC 3.6.1.27). Catalysed by undecaprenyl-diphosphatase: bacA (VF_2245).

## Other genes on the map
- mrcA (VF_2298): fused penicillin-binding protein 1a: murein transglycosylase/murein transpeptidase [K05366; EC 2.4.99.28, 3.4.16.4]
- mrcB (VF_2162): fused glycosyl transferase and transpeptidase [K05365; EC 2.4.99.28, 3.4.16.4]
- ftsW (VF_2202): integral membrane protein involved in stabilizing FtsZ ring during cell division [K03588; EC 2.4.99.28]
- mrdB (VF_0747): cell wall shape-determining protein [K05837; EC 2.4.99.28]
- VF_A0483: rod shape-determining protein RodA [K05837; EC 2.4.99.28]
- mrdA (VF_0748): transpeptidase (penicillin-binding protein 2) [K05515; EC 3.4.16.4]
- VF_1481: penicillin binding protein transpeptidase [K05515; EC 3.4.16.4]
- ftsI (VF_2207): transpeptidase (penicillin-binding protein 3) [K03587; EC 3.4.16.4]
- dacA (VF_0745): D-alanyl-D-alanine carboxypeptidase (penicillin-binding protein 5) [K07258; EC 3.4.16.4]
- dacB (VF_0474): D-alanyl-D-alanine carboxypeptidase [K07259; EC 3.4.16.4, 3.4.21.-]
